Organism: Mus musculus
Category: Metabolite Pathway / Metabolic
Propagated by homology from SMP0026646

Description:
A triglyceride (TG, triacylglycerol, TAG, or triacylglyceride) is an ester derived from glycerol and three fatty acids. Triglycerides are the main constituents of body fat in humans and other animals, as well as vegetable fat. They are also present in the blood to enable the bidirectional transference of adipose fat and blood glucose from the liver, and are a major component of human skin oils (Wikipedia). De novo biosynthesis of triglycerides is also known as the phosphatidic acid pathway, and it is mainly associated with the liver and adipose tissue. All membrane-localized enzymes are coloured dark green in the image. First, dihydroxyacetone phosphate (or glycerone phosphate) from glycolysis is used by the cytosolic enzyme glycerol-3-phosphate dehydrogenase [NAD(+)] to synthesize sn-glycerol 3-phosphate. Second, the mitochondrial outer membrane enzyme glycerol-3-phosphate acyltransferase esterifies an acyl-group to the sn-1 position of sn-glycerol 3-phosphate to form 1-acyl-sn-glycerol 3-phosphate (lysophosphatidic acid or LPA). The next three steps are localized to the endoplasmic reticulum membrane. The enzyme 1-acyl-sn-glycerol-3-phosphate acyltransferase converts LPA into phosphatidic acid (1,2-diacyl-sn-glycerol 3-phosphate) by esterifying an acyl-group to the sn-2 position of the glycerol backbone. Next, magnesium-dependent phosphatidate phosphatase catalyzes the conversion of phosphatidic acid into diacylglycerol. Last, the enzyme diacylglycerol O-acyltransferase synthesizes triacylglycerol from diacylglycerol and a fatty acyl-CoA.

Reactions:
1. NADH + Dihydroxyacetone phosphate + Hydrogen Ion => NAD + Glycerol 3-phosphate; enzyme: Glycerol-3-phosphate dehydrogenase [NAD(+)], cytoplasmic (Gpd1)
2. Decanoyl-CoA + Glycerol 3-phosphate => Coenzyme A + LPA(10:0/0:0); enzyme: Glycerol-3-phosphate acyltransferase 1, mitochondrial (Gpam)
3. Transport: LPA(10:0/0:0) [Mitochondrial Outer Membrane] => LPA(10:0/0:0) [Endoplasmic Reticulum Membrane]
4. Stearoyl-CoA + LPA(10:0/0:0) => Coenzyme A + PA(10:0/18:0); enzyme: 1-acyl-sn-glycerol-3-phosphate acyltransferase beta (Agpat2)
5. Water + PA(10:0/18:0) => DG(10:0/18:0/0:0) + Phosphate; enzyme: Phosphatidate phosphatase LPIN1 (Lpin1)
6. Stearoyl-CoA + DG(10:0/18:0/0:0) => Coenzyme A + TG(10:0/18:0/18:0); enzyme: Diacylglycerol O-acyltransferase 1 (Dgat1)

Linked pathways:
Glycolysis via Dihydroxyacetone phosphate

Proteins:
Diacylglycerol O-acyltransferase 1 (Dgat1, Q9Z2A7); Glycerol-3-phosphate acyltransferase 1, mitochondrial (Gpam, Q61586); Phosphatidate phosphatase LPIN1 (Lpin1, Q91ZP3); 1-acyl-sn-glycerol-3-phosphate acyltransferase beta (Agpat2, Q8K3K7); Glycerol-3-phosphate dehydrogenase [NAD(+)], cytoplasmic (Gpd1, P13707)

Metabolites:
Coenzyme A; DG(10:0/18:0/0:0); Decanoyl-CoA; Dihydroxyacetone phosphate; Glycerol 3-phosphate; Hydrogen Ion; LPA(10:0/0:0); NAD; NADH; PA(10:0/18:0); Phosphate; Stearoyl-CoA; TG(10:0/18:0/18:0); Water

References:
PMID 8944226, PMID 3027100, PMID 3755721, PMID 3015943, PMID 11792863, PMID 11138012, PMID 16141072

Pathway: De Novo Triacylglycerol Biosynthesis TG(10:0/18:0/18:0) (SMP0101147, PW102187)